Cardiolipin Biosynthesis CL(22:5(4Z,7Z,10Z,13Z,16Z)/22:6(4Z,7Z,10Z,13Z,16Z,19Z)/22:6(4Z,7Z,10Z,13Z,16Z,19Z)/22:5(4Z,7Z,10Z,13Z,16Z)) (SMP0072455, PW073471)

Organism: Mus musculus
Category: Metabolic

Description
Cardiolipin (CL) is an important component of the inner mitochondrial membrane where it constitutes about 20% of the total lipid composition. It is essential for the optimal function of numerous enzymes that are involved in mitochondrial energy metabolism (Wikipedia). Cardiolipin biosynthesis occurs mainly in the mitochondria, but there also exists an alternative synthesis route for CDP-diacylglycerol that takes place in the endoplasmic reticulum. This second route may supplement this pathway. All membrane-localized enzymes are coloured dark green in the image. First, dihydroxyacetone phosphate (or glycerone phosphate) from glycolysis is used by the cytosolic enzyme glycerol-3-phosphate dehydrogenase [NAD(+)] to synthesize sn-glycerol 3-phosphate. Second, the mitochondrial outer membrane enzyme glycerol-3-phosphate acyltransferase esterifies an acyl-group to the sn-1 position of sn-glycerol 3-phosphate to form 1-acyl-sn-glycerol 3-phosphate (lysophosphatidic acid or LPA). Third, the enzyme 1-acyl-sn-glycerol-3-phosphate acyltransferase converts LPA into phosphatidic acid (PA or 1,2-diacyl-sn-glycerol 3-phosphate) by esterifying an acyl-group to the sn-2 position of the glycerol backbone. PA is then transferred to the inner mitochondrial membrane to continue cardiolipin synthesis. Fourth, magnesium-dependent phosphatidate cytidylyltransferase catalyzes the conversion of PA into CDP-diacylglycerol. Fifth, CDP-diacylglycerol--glycerol-3-phosphate 3-phosphatidyltransferase synthesizes phosphatidylglycerophosphate (PGP). Sixth, phosphatidylglycerophosphatase and protein-tyrosine phosphatase dephosphorylates PGP to form phosphatidylglycerol (PG). Last, cardiolipin synthase catalyzes the synthesis of cardiolipin by transferring a phosphatidyl group from a second CDP-diacylglycerol to PG. It requires a divalent metal cation cofactor.

Reactions and transport
1. NADH + Dihydroxyacetone phosphate + Hydrogen Ion => NAD + Glycerol 3-phosphate; enzyme: Glycerol-3-phosphate dehydrogenase [NAD(+)], cytoplasmic (Gpd1)
2. Osbondoyl-CoA + Glycerol 3-phosphate => Coenzyme A + LPA(22:5(4Z,7Z,10Z,13Z,16Z)/0:0); enzyme: Glycerol-3-phosphate acyltransferase 1, mitochondrial (Gpam)
3. Docosahexaenoyl-CoA + LPA(22:5(4Z,7Z,10Z,13Z,16Z)/0:0) => Coenzyme A + PA(22:5(4Z,7Z,10Z,13Z,16Z)/22:6(4Z,7Z,10Z,13Z,16Z,19Z)); enzyme: 1-acyl-sn-glycerol-3-phosphate acyltransferase epsilon (Agpat5)
4. Transport: PA(22:5(4Z,7Z,10Z,13Z,16Z)/22:6(4Z,7Z,10Z,13Z,16Z,19Z)) [Mitochondrial Outer Membrane] => PA(22:5(4Z,7Z,10Z,13Z,16Z)/22:6(4Z,7Z,10Z,13Z,16Z,19Z)) [Mitochondrial Inner Membrane]
5. Cytidine triphosphate + PA(22:5(4Z,7Z,10Z,13Z,16Z)/22:6(4Z,7Z,10Z,13Z,16Z,19Z)) => Pyrophosphate + CDP-DG(22:5(4Z,7Z,10Z,13Z,16Z)/22:6(4Z,7Z,10Z,13Z,16Z,19Z)); enzyme: Phosphatidate cytidylyltransferase 2 (Cds2); EC 2.7.7.41
6. CDP-DG(22:5(4Z,7Z,10Z,13Z,16Z)/22:6(4Z,7Z,10Z,13Z,16Z,19Z)) + Glycerol 3-phosphate => Cytidine monophosphate + PGP(22:5(4Z,7Z,10Z,13Z,16Z)/22:6(4Z,7Z,10Z,13Z,16Z,19Z)); enzyme: CDP-diacylglycerol--glycerol-3-phosphate 3-phosphatidyltransferase, mitochondrial (Pgs1); EC 2.7.8.5
7. Water + PGP(22:5(4Z,7Z,10Z,13Z,16Z)/22:6(4Z,7Z,10Z,13Z,16Z,19Z)) => PG(22:5(4Z,7Z,10Z,13Z,16Z)/22:6(4Z,7Z,10Z,13Z,16Z,19Z)) + Phosphate; enzyme: Phosphatidylglycerophosphatase and protein-tyrosine phosphatase 1 (Ptpmt1)
8. PG(22:5(4Z,7Z,10Z,13Z,16Z)/22:6(4Z,7Z,10Z,13Z,16Z,19Z)) + CDP-DG(22:6(4Z,7Z,10Z,13Z,16Z,19Z)/22:5(4Z,7Z,10Z,13Z,16Z)) => Cytidine monophosphate + CL(22:5(4Z,7Z,10Z,13Z,16Z)/22:6(4Z,7Z,10Z,13Z,16Z,19Z)/22:6(4Z,7Z,10Z,13Z,16Z,19Z)/22:5(4Z,7Z,10Z,13Z,16Z)); enzyme: Cardiolipin synthase (CMP-forming) (Crls1)

Linked pathways
Glycolysis via Dihydroxyacetone phosphate

Proteins
Glycerol-3-phosphate acyltransferase 1, mitochondrial (Gpam, Q61586); Phosphatidylglycerophosphatase and protein-tyrosine phosphatase 1 (Ptpmt1, Q66GT5); CDP-diacylglycerol--glycerol-3-phosphate 3-phosphatidyltransferase, mitochondrial (Pgs1, Q8BHF7); Phosphatidate cytidylyltransferase 2 (Cds2, Q99L43); 1-acyl-sn-glycerol-3-phosphate acyltransferase epsilon (Agpat5, Q9D1E8); Cardiolipin synthase (CMP-forming) (Crls1, Q80ZM8); Glycerol-3-phosphate dehydrogenase [NAD(+)], cytoplasmic (Gpd1, P13707)

Metabolites
CDP-DG(22:5(4Z,7Z,10Z,13Z,16Z)/22:6(4Z,7Z,10Z,13Z,16Z,19Z)); CDP-DG(22:6(4Z,7Z,10Z,13Z,16Z,19Z)/22:5(4Z,7Z,10Z,13Z,16Z)); CL(22:5(4Z,7Z,10Z,13Z,16Z)/22:6(4Z,7Z,10Z,13Z,16Z,19Z)/22:6(4Z,7Z,10Z,13Z,16Z,19Z)/22:5(4Z,7Z,10Z,13Z,16Z)); Coenzyme A; Cytidine monophosphate; Cytidine triphosphate; Dihydroxyacetone phosphate; Docosahexaenoyl-CoA; Glycerol 3-phosphate; Hydrogen Ion; LPA(22:5(4Z,7Z,10Z,13Z,16Z)/0:0); NAD; NADH; Osbondoyl-CoA; PA(22:5(4Z,7Z,10Z,13Z,16Z)/22:6(4Z,7Z,10Z,13Z,16Z,19Z)); PG(22:5(4Z,7Z,10Z,13Z,16Z)/22:6(4Z,7Z,10Z,13Z,16Z,19Z)); PGP(22:5(4Z,7Z,10Z,13Z,16Z)/22:6(4Z,7Z,10Z,13Z,16Z,19Z)); Phosphate; Pyrophosphate; Water